Glycolysis / Gluconeogenesis in Homo sapiens
Subsystem of MCF7_ecModel_deletions_AcCoA (SysBioChalmers/EnzymeConstrained_humanModels), a genome-scale metabolic model of Homo sapiens. It holds 51 reactions and 55 genes.

- ethanol + NAD+ -> pmet_HMR_3905 in the cytosol. (arm), encoded by ADHFE1 or PTGR3 or ADH5.
- ethanol [cytosol] + NADP+ [cytosol] + 2.08385e-07 prot_P14550 [extracellular] -> acetaldehyde [cytosol] + H+ [cytosol] + NADPH [cytosol]. (No1), encoded by AKR1A1.
- acetaldehyde + H2O + NADP+ -> pmet_HMR_4283 in the cytosol. (arm), encoded by ALDH3B1 or ALDH3B2.
- acetate [cytosol] + ATP [cytosol] + CoA [cytosol] + 2.95508e-08 prot_Q9NR19 [extracellular] -> acetyl-CoA [cytosol] + AMP [cytosol] + PPi [cytosol]. (No1), encoded by ACSS2.
- acetate + ATP + CoA -> pmet_HMR_4099 in the mitochondria. (arm), encoded by ACSS3 or ACSS1.
- acetate [cytosol] + ATP [cytosol] + 2.95508e-08 prot_Q9NR19 [extracellular] -> acetyl adenylate [cytosol] + PPi [cytosol]. (No1), encoded by ACSS2.
- acetyl adenylate [cytosol] + CoA [cytosol] + 1.91703e-06 prot_Q9NR19 [extracellular] -> acetyl-CoA [cytosol] + AMP [cytosol]. (No1), encoded by ACSS2.
- CoA + NAD+ + pyruvate -> pmet_HMR_4137 in the mitochondria. (arm), encoded by DLD or PDHX or PDHA1 or DLAT or PDHB.
- H+ + NADH + pyruvate -> pmet_HMR_4281 in the peroxisome. (arm), encoded by LDHB or UEVLD.
- acetaldehyde + H2O + NAD+ -> pmet_HMR_8357 in the mitochondria. (arm), encoded by ALDH3A2 or ALDH1B1 or ALDH9A1 or ALDH7A1.
- ADP + PEP -> pmet_HMR_4358 in the cytosol. (arm), encoded by PKM or TMEM54 or HCN3.
- H2O [cytosol] + methylglyoxal [cytosol] + NADP+ [cytosol] + 0.000572492 prot_Q8N4Q0 [extracellular] -> H+ [cytosol] + NADPH [cytosol] + pyruvate [cytosol]. (No1), encoded by PTGR3.
- H+ + NADH + pyruvate -> pmet_HMR_4388 in the cytosol. (arm), encoded by LDHB or UEVLD.
- 2-phospho-D-glycerate -> pmet_HMR_4363 in the cytosol. (arm), encoded by ENO1 or ENO3 or ENO2.
- 2-phospho-D-glycerate -> pmet_HMR_4365 in the cytosol. (arm), encoded by PGAM1 or BPGM or PGAM4.
- 1,3-bisphospho-D-glycerate + ADP -> pmet_HMR_4368 in the cytosol. (arm), encoded by CRISP3 or PGK1 or MIA3.
- 1,3-bisphospho-D-glycerate + H2O -> pmet_HMR_4370 in the cytosol. (arm), encoded by ACYP1 or ACYP2.
- 1,3-bisphospho-D-glycerate -> pmet_HMR_4371 in the cytosol. (arm), encoded by PGAM1 or BPGM or PGAM4.
- 2,3-bisphospho-D-glycerate [cytosol] + H2O [cytosol] + 0.0750751 prot_P07738 [extracellular] -> 3-phospho-D-glycerate [cytosol] + Pi [cytosol]. (No1), encoded by BPGM.
- 3-phospho-D-glycerate -> pmet_HMR_4365_REV in the cytosol. (reversible) (arm), encoded by PGAM1 or BPGM or PGAM4.
- 3-phospho-D-glycerate + ATP -> pmet_HMR_4368_REV in the cytosol. (reversible) (arm), encoded by CRISP3 or PGK1 or MIA3.
- 1,3-bisphospho-D-glycerate + H+ + NADH -> pmet_HMR_4373 in the cytosol. (arm), encoded by GAPDHS or GAPDH.
- fructose-1,6-bisphosphate + H2O -> pmet_HMR_4377 in the cytosol. (arm), encoded by FBP2 or FBP1.
- glucose-1-phosphate -> pmet_HMR_4396 in the cytosol. (arm), encoded by PGM1 or PGM5 or PGM2.
- glucose-6-phosphate [endoplasmic reticulum] + H2O [endoplasmic reticulum] + 2.989e-06 prot_Q9BUM1 [extracellular] -> glucose [endoplasmic reticulum] + Pi [endoplasmic reticulum]. (No1), encoded by G6PC3.
- lipoamide + pyruvate -> pmet_HMR_6410 in the mitochondria. (arm), encoded by PDHA1 or PDHB.
- CoA [mitochondria] + S-acetyldihydrolipoamide [mitochondria] + 4.29553e-06 prot_P10515 [extracellular] -> acetyl-CoA [mitochondria] + dihydrolipoamide [mitochondria]. (No1), encoded by DLAT.
- ethanol [cytosol] + H+ [cytosol] + NADPH [cytosol] + O2 [cytosol] + 1.17702e-05 prot_P05181 [extracellular] -> acetaldehyde [cytosol] + 2 H2O [cytosol] + NADP+ [cytosol]. (No1), encoded by CYP2E1.
- L-lactate + NAD+ -> pmet_HMR_4281_REV in the peroxisome. (reversible) (arm), encoded by LDHB or UEVLD.
- L-lactate + NAD+ -> pmet_HMR_4388_REV in the cytosol. (reversible) (arm), encoded by LDHB or UEVLD.
- H2O + PEP -> pmet_HMR_4363_REV in the cytosol. (reversible) (arm), encoded by ENO1 or ENO3 or ENO2.
- fructose-1,6-bisphosphate -> pmet_HMR_4375_REV in the cytosol. (reversible) (arm), encoded by ALDOC or ALDOA.
- ATP + fructose-6-phosphate -> pmet_HMR_4379 in the cytosol. (arm), encoded by PFKP or PFKL or PFKM or CFAP410.
- fructose-6-phosphate + UTP -> pmet_HMR_4301 in the cytosol. (arm), encoded by PFKP or PFKL or PFKM or CFAP410.
- DHAP + erythrose-4-phosphate -> pmet_HMR_4355 in the cytosol. (arm), encoded by ALDOC or ALDOA.
- DHAP + GAP -> pmet_HMR_4375 in the cytosol. (arm), encoded by ALDOC or ALDOA.
- fructose-6-phosphate [cytosol] + 8.34168e-08 prot_P06744 [extracellular] -> glucose-6-phosphate [cytosol]. (No1), encoded by GPI.
- glucose-6-phosphate [cytosol] + 8.34168e-08 prot_P06744 [extracellular] -> fructose-6-phosphate [cytosol]. (reversible) (No1), encoded by GPI.
- fructose-6-phosphate [cytosol] + 8.34168e-08 prot_P06744 [extracellular] -> beta-D-glucose-6-phosphate [cytosol]. (reversible) (No1), encoded by GPI.
- beta-D-glucose-6-phosphate [cytosol] + 8.34168e-08 prot_P06744 [extracellular] -> glucose-6-phosphate [cytosol]. (No1), encoded by GPI.
- glucose-6-phosphate -> pmet_HMR_4396_REV in the cytosol. (reversible) (arm), encoded by PGM1 or PGM5 or PGM2.
- glucose-6-phosphate [cytosol] + 8.34168e-08 prot_P06744 [extracellular] -> beta-D-glucose-6-phosphate [cytosol]. (reversible) (No1), encoded by GPI.
- beta-D-glucose-6-phosphate [cytosol] + 8.34168e-08 prot_P06744 [extracellular] -> fructose-6-phosphate [cytosol]. (No1), encoded by GPI.
- DHAP [cytosol] + 2.90644e-08 prot_P60174 [extracellular] -> GAP [cytosol]. (No1), encoded by TPI1.
- GAP + NAD+ + Pi -> pmet_HMR_4373_REV in the cytosol. (reversible) (arm), encoded by GAPDHS or GAPDH.
- GAP [cytosol] + 2.90644e-08 prot_P60174 [extracellular] -> DHAP [cytosol]. (reversible) (No1), encoded by TPI1.
- ATP + glucose -> pmet_HMR_4394 in the cytosol. (arm), encoded by HK1 or ADPGK or HK2.
- beta-D-glucose [cytosol] + 2.31481e-08 prot_Q96C23 [extracellular] -> glucose [cytosol]. (No1), encoded by GALM.
- glucose [cytosol] + 2.31481e-08 prot_Q96C23 [extracellular] -> beta-D-glucose [cytosol]. (reversible) (No1), encoded by GALM.
- ATP + beta-D-glucose -> pmet_HMR_7746 in the cytosol. (arm), encoded by HK1 or HK2.
- ADP [cytosol] + beta-D-glucose [cytosol] + 2.39464e-06 prot_Q9BRR6 [extracellular] -> AMP [cytosol] + beta-D-glucose-6-phosphate [cytosol]. (No1), encoded by ADPGK.